Cardiolipin Biosynthesis CL(i-12:0/a-13:0/i-15:0/a-17:0)[rac] (SMP0589260)

Organism: Rattus norvegicus
Category: Metabolite Pathway / Metabolic
Propagated by homology from SMP0357068

Summary:
Cardiolipin (CL) is an important component of the inner mitochondrial membrane where it constitutes about 20% of the total lipid composition. It is essential for the optimal function of numerous enzymes that are involved in mitochondrial energy metabolism (Wikipedia). Cardiolipin biosynthesis occurs mainly in the mitochondria, but there also exists an alternative synthesis route for CDP-diacylglycerol that takes place in the endoplasmic reticulum. This second route may supplement this pathway. All membrane-localized enzymes are coloured dark green in the image. First, dihydroxyacetone phosphate (or glycerone phosphate) from glycolysis is used by the cytosolic enzyme glycerol-3-phosphate dehydrogenase [NAD(+)] to synthesize sn-glycerol 3-phosphate. Second, the mitochondrial outer membrane enzyme glycerol-3-phosphate acyltransferase esterifies an acyl-group to the sn-1 position of sn-glycerol 3-phosphate to form 1-acyl-sn-glycerol 3-phosphate (lysophosphatidic acid or LPA). Third, the enzyme 1-acyl-sn-glycerol-3-phosphate acyltransferase converts LPA into phosphatidic acid (PA or 1,2-diacyl-sn-glycerol 3-phosphate) by esterifying an acyl-group to the sn-2 position of the glycerol backbone. PA is then transferred to the inner mitochondrial membrane to continue cardiolipin synthesis. Fourth, magnesium-dependent phosphatidate cytidylyltransferase catalyzes the conversion of PA into CDP-diacylglycerol. Fifth, CDP-diacylglycerol--glycerol-3-phosphate 3-phosphatidyltransferase synthesizes phosphatidylglycerophosphate (PGP). Sixth, phosphatidylglycerophosphatase and protein-tyrosine phosphatase dephosphorylates PGP to form phosphatidylglycerol (PG). Last, cardiolipin synthase catalyzes the synthesis of cardiolipin by transferring a phosphatidyl group from a second CDP-diacylglycerol to PG. It requires a divalent metal cation cofactor.

References:
PMID 15057822, PMID 22673903, PMID 15489334, PMID 15632090